One subsystem of 2702.446 (emmamglass/bacterialvaginosis_interactions), a genome-scale metabolic model of Gardnerella vaginalis: 7 reactions and 5 genes.
The model file names no subsystems; reactions are grouped by the subsystem or pathway that their identifiers have in BiGG, VMH, KEGG or MetaCyc, so a group may be only a fragment of its pathway.
The model names genes by KEGG entries, such as gva:HMPREF0424_1158. These are probably homologs, not this organism's own genes.

1. Hydroxyethylthiazole Kinase, EC 2.7.1.50
   4-Methyl-5--2-hydroxyethyl-thiazole + ATP <=> 4-Methyl-5--2-phosphoethyl-thiazole + ADP + H+  (cytosol)
   Genes: gva:HMPREF0424_1158

2. glycine oxidase, EC 1.4.3.19
   Glycine => Iminoglycine + 2 H+  (cytosol)
   Genes: gva:HMPREF0424_1286

3. Hydroxymethylpyrimidine Kinase (Phosphorylating), EC 2.7.1.49
   Toxopyrimidine + ATP <=> ADP + H+ + 4-Amino-5-phosphomethyl-2-methylpyrimidine  (cytosol)
   Genes: gva:HMPREF0424_1159

4. Hydroxymethylpyrimidine Phosphokinase, EC 2.7.4.7
   4-Amino-5-phosphomethyl-2-methylpyrimidine + ATP <=> 4-Amino-2-methyl-5-diphosphomethylpyrimidine + ADP  (cytosol)
   Genes: gva:HMPREF0424_1159

5. Thiamine Pyrophosphokinase, EC 2.7.6.2
   Thiamin + ATP <=> TPP + AMP + H+  (cytosol)
   Genes: gva:HMPREF0424_0473

6. Thiamin Diphosphate Phosphohydrolase, EC 3.6.1.15
   H2O + TPP <=> Phosphate + H+ + Thiamine phosphate  (cytosol)
   Genes: psuu:Psuf_007680

7. Rxnqt-4191.D, EC 3.1.3.-, 3.1.3.100, 3.1.3.2
   Thiamine phosphate + H2O => Phosphate + H+ + Thiamin  (cytosol)
   Genes: psuu:Psuf_007680

Subsystem: Thiamine metabolism